Riboflavin metabolism in Blautia obeum (metagenomic species pangenome msp_0436)
Subsystem of Gut microbiome atlas model msp_0436, a genome-scale metabolic model of Blautia obeum (metagenomic species pangenome msp_0436). It holds 4 reactions.
The model file names no subsystems; reactions are grouped by the subsystem or pathway that their identifiers have in BiGG, VMH, KEGG or MetaCyc, so a group may be only a fragment of its pathway.

1. pyrimidine phosphatase, EC 3.1.3.-
   H2O + 5-Amino-6--5-phosphoribitylaminouracil → Phosphate + H+ + 4--1-D-Ribitylamino-5-aminouracil  (cytosol)

2. ATP:FMN adenylyltransferase, EC 2.7.7.2
   ATP + FMN → PPi + FAD  (cytosol)

3. Riboflavin-5-phosphate phosphohydrolase (acid optimum), EC 3.1.3.2
   H2O + FMN → Phosphate + H+ + Riboflavin  (cytosol)

4. ATP:riboflavin 5'-phosphotransferase, EC 2.7.1.26
   ATP + Riboflavin → ADP + FMN  (cytosol)